TBhypometabat3765Balanced (celawson87/reverseEcology): ABC transporter dipeptide (TC 3.A.1.5.2)
Organism: an organism or community that the file does not name
19 reactions and 1 gene.

1. Dipeptide transport via ABC system (met-ala), EC 3.A.1.5.-
   H2O [cytoplasm] + ATP [cytoplasm] + met-L-ala-L [extracellular] -> H+ [cytoplasm] + met-L-ala-L [cytoplasm] + Phosphate [cytoplasm] + ADP [cytoplasm]
   Genes: kb|g.250091.CDS.273

2. Dipeptide transport via ABC system (ala-leu), EC 3.6.3.23, 3.A.1.5.-
   H2O [cytoplasm] + ATP [cytoplasm] + Ala-Leu [extracellular] -> H+ [cytoplasm] + Phosphate [cytoplasm] + ADP [cytoplasm] + Ala-Leu [cytoplasm]
   Genes: kb|g.250091.CDS.273

3. Gly-Cys ABC transporters, EC 3.A.1.5.-
   H2O [cytoplasm] + ATP [cytoplasm] + Gly-Cys [extracellular] -> H+ [cytoplasm] + Phosphate [cytoplasm] + ADP [cytoplasm] + Gly-Cys [cytoplasm]
   Genes: kb|g.250091.CDS.273

4. Gly-Try ABC transporters, EC 3.A.1.5.-
   H2O [cytoplasm] + ATP [cytoplasm] + Gly-Tyr [extracellular] -> H+ [cytoplasm] + Phosphate [cytoplasm] + ADP [cytoplasm] + Gly-Tyr [cytoplasm]
   Genes: kb|g.250091.CDS.273

5. Dipeptide transport via ABC system (cgly), EC 3.6.3.23, 3.A.1.5.-
   H2O [cytoplasm] + ATP [cytoplasm] + Cys-Gly [extracellular] -> H+ [cytoplasm] + Phosphate [cytoplasm] + ADP [cytoplasm] + Cys-Gly [cytoplasm]
   Genes: kb|g.250091.CDS.273

6. Dipeptide transport via ABC system (ala-glu), EC 3.A.1.5.-
   H2O [cytoplasm] + ATP [cytoplasm] + ala-L-glu-L [extracellular] -> H+ [cytoplasm] + Phosphate [cytoplasm] + ADP [cytoplasm] + ala-L-glu-L [cytoplasm]
   Genes: kb|g.250091.CDS.273

7. Dipeptide transport via ABC system (gly-asp), EC 3.6.3.23
   H2O [cytoplasm] + ATP [cytoplasm] + gly-asp-L [extracellular] -> H+ [cytoplasm] + Phosphate [cytoplasm] + ADP [cytoplasm] + gly-asp-L [cytoplasm]
   Genes: kb|g.250091.CDS.273

8. Dipeptide transport via ABC system (ala-his), EC 3.6.3.23, 3.A.1.5.-
   H2O [cytoplasm] + ATP [cytoplasm] + Ala-His [extracellular] -> H+ [cytoplasm] + Phosphate [cytoplasm] + ADP [cytoplasm] + Ala-His [cytoplasm]
   Genes: kb|g.250091.CDS.273

9. Gly-Leu ABC transporters, EC 3.A.1.5.-
   H2O [cytoplasm] + ATP [cytoplasm] + Gly-Leu [extracellular] -> H+ [cytoplasm] + Phosphate [cytoplasm] + ADP [cytoplasm] + Gly-Leu [cytoplasm]
   Genes: kb|g.250091.CDS.273

10. Dipeptide transport via ABC system (ala-asp), EC 3.6.3.23, 3.A.1.5.-
   H2O [cytoplasm] + ATP [cytoplasm] + ala-L-asp-L [extracellular] -> H+ [cytoplasm] + Phosphate [cytoplasm] + ADP [cytoplasm] + ala-L-asp-L [cytoplasm]
   Genes: kb|g.250091.CDS.273

11. Dipeptide transport via ABC system (ala-gln), EC 3.6.3.23, 3.A.1.5.-
   H2O [cytoplasm] + ATP [cytoplasm] + Ala-Gln [extracellular] -> H+ [cytoplasm] + Phosphate [cytoplasm] + ADP [cytoplasm] + Ala-Gln [cytoplasm]
   Genes: kb|g.250091.CDS.273

12. Dipeptide transport via ABC system (gly-glu)
   H2O [cytoplasm] + ATP [cytoplasm] + gly-glu-L [extracellular] -> H+ [cytoplasm] + Phosphate [cytoplasm] + ADP [cytoplasm] + gly-glu-L [cytoplasm]
   Genes: kb|g.250091.CDS.273

13. Dipeptide transport via ABC system (gly-gln), EC 3.6.3.23, 3.A.1.5.-
   H2O [cytoplasm] + ATP [cytoplasm] + Gly-Gln [extracellular] -> H+ [cytoplasm] + Phosphate [cytoplasm] + ADP [cytoplasm] + Gly-Gln [cytoplasm]
   Genes: kb|g.250091.CDS.273

14. Dipeptide transport via ABC system (gly-asn), EC 3.A.1.5.-
   H2O [cytoplasm] + ATP [cytoplasm] + gly-asn-L [extracellular] -> H+ [cytoplasm] + Phosphate [cytoplasm] + ADP [cytoplasm] + gly-asn-L [cytoplasm]
   Genes: kb|g.250091.CDS.273

15. Dipeptide transport via ABC system (ala-gly), EC 3.6.3.23, 3.A.1.5.-
   H2O [cytoplasm] + ATP [cytoplasm] + L-alanylglycine [extracellular] -> H+ [cytoplasm] + Phosphate [cytoplasm] + ADP [cytoplasm] + L-alanylglycine [cytoplasm]
   Genes: kb|g.250091.CDS.273

16. Dipeptide transport via ABC system (gly-met), EC 3.6.3.23, 3.A.1.5.-
   H2O [cytoplasm] + ATP [cytoplasm] + Gly-Met [extracellular] -> H+ [cytoplasm] + Phosphate [cytoplasm] + ADP [cytoplasm] + Gly-Met [cytoplasm]
   Genes: kb|g.250091.CDS.273

17. Gly-Phe ABC transporters, EC 3.A.1.5.-
   H2O [cytoplasm] + ATP [cytoplasm] + Gly-Phe [extracellular] -> H+ [cytoplasm] + Phosphate [cytoplasm] + ADP [cytoplasm] + Gly-Phe [cytoplasm]
   Genes: kb|g.250091.CDS.273

18. Dipeptide transport via ABC system (ala-thr), EC 3.A.1.5.-
   H2O [cytoplasm] + ATP [cytoplasm] + ala-L-Thr-L [extracellular] -> H+ [cytoplasm] + ala-L-Thr-L [cytoplasm] + Phosphate [cytoplasm] + ADP [cytoplasm]
   Genes: kb|g.250091.CDS.273

19. Dipeptide transport via ABC system (gly-pro-L), EC 3.A.1.5.-
   H2O [cytoplasm] + ATP [cytoplasm] + gly-pro-L [extracellular] -> H+ [cytoplasm] + Phosphate [cytoplasm] + ADP [cytoplasm] + gly-pro-L [cytoplasm]
   Genes: kb|g.250091.CDS.273